224308.43 (emmamglass/ProbioticsAndWomensHealth): Arginine and proline metabolism
Organism: Bacillus subtilis subsp. subtilis str. 168
40 reactions and 61 genes.
The model file names no subsystems; reactions are grouped by the subsystem or pathway that their identifiers have in BiGG, VMH, KEGG or MetaCyc, so a group may be only a fragment of its pathway.
Gene identifiers with a prefix, such as bsu:BSU40320, appear to be sequence matches in KEGG and can belong to other species.

reaction | equation | compartment | EC | gene rule | PMID
ARGINASE-RXN | L-Arginine + H2O ⇌ Ornithine + Urea | cytosol | 3.5.3.1 | bsu:BSU40320 | -
2-N-acetyl-L-ornithine:L-glutamate N-acetyltransferase | N-Acetylornithine + L-Glutamate ⇌ Ornithine + N-Acetyl-L-glutamate | cytosol | 2.3.1.35 | bsu:BSU11200 | -
Carbamoyl-phosphate:L-ornithine carbamoyltransferase | Ornithine + Carbamoylphosphate → Citrulline + Phosphate + H+ | cytosol | 2.1.3.3 | bsu:BSU11250 | -
N-acetyl-L-citrulline amidohydrolase | N-Acetyl-L-citrulline + H2O ⇌ Acetate + Citrulline | cytosol | 3.5.1.16 | hli:HLI_15790 or bsu:BSU19710 | -
2-N-acetyl-L-ornithine amidohydrolase | H2O + N-Acetylornithine ⇌ Acetate + Ornithine | cytosol | 3.5.1.14, 3.5.1.16 | hli:HLI_15790 or bsu:BSU19710 | -
L-Ornithine:2-oxo-acid aminotransferase | 2-Oxoglutarate + Ornithine ⇌ L-Glutamate + L-Glutamate5-semialdehyde | cytosol | 2.6.1.13 | bsp:U712_20425 | -
Amino-Acid N-Acetyltransferase | Acetyl-CoA + L-Glutamate → N-Acetyl-L-glutamate + CoA + H+ | cytosol | 2.3.1.1 | bsh:BSU6051_19060 or bsu:BSU11200 or lpd:AYR62_10795 or pbu:L21SP3_00542 or tum:CBW65_05260 or vhr:AL538_02755 or hho:HydHO_1129 or acp:A2cp1_1084 | -
ACETYLGLUTKIN-RXN | ATP + N-Acetyl-L-glutamate ⇌ ADP + n-acetylglutamyl-phosphate | cytosol | 2.7.2.8 | bsu:BSU11210 | -
N-Acetyl-G-Glutamyl-Phosphate Reductase, Irreversible, Mitochondrial | n-acetylglutamyl-phosphate + NADPH + H+ ⇌ NADP + Phosphate + 2-Acetamido-5-oxopentanoate | cytosol | 1.2.1.38 | bsu:BSU11190 | -
2-N-acetyl-L-ornithine:2-oxoglutarate 5-aminotransferase | 2-Oxoglutarate + N-Acetylornithine ⇌ 2-Acetamido-5-oxopentanoate + L-Glutamate | cytosol | 2.6.1.11 | bsu:BSU11220 | -
L-erythro-4-Hydroxyglutamate:2-oxoglutarate aminotransferase | (2S,4R)-2-amino-4-hydroxypentanedioate + 2-Oxoglutarate ⇌ (2R)-2-hydroxy-4-oxopentanedioate + L-Glutamate | cytosol | 2.6.1.1, 2.6.1.23 | bsu:BSU09570 or bsu:BSU22370 | -
L-Glutamate 5-semialdehyde:NAD+ oxidoreductase | L-Glutamate5-semialdehyde + H2O + NAD ⇌ NADH + L-Glutamate + 2 H+ | cytosol | 1.2.1.88, 1.5.1.12 | bsu:BSU37780 or bsu:BSU03210 or glj:GKIL_0589 or riv:Riv7116_3943 | -
ATP-L-glutamate 5-phosphotransferase | ATP + L-Glutamate ⇌ ADP + L-Glutamyl 5-phosphate | cytosol | 2.7.2.11 | bsu:BSU13120 or bsu:BSU18470 | -
Glutamate-5-Semialdehyde Dehydrogenase, Glyoxysome | L-Glutamyl 5-phosphate + NADPH + H+ → NADP + Phosphate + L-Glutamate5-semialdehyde | cytosol | 1.2.1.41 | bsu:BSU13130 | -
L-Ornithine Ammonia-Lyase (Cyclizing; L-Proline-Forming) | Ornithine → L-Proline + NH3 | cytosol | 4.3.1.12 | car:cauri_1343 | -
1-pyrroline-5-carboxylate reductase | L-Proline + NADP ⇌ 1-Pyrroline-5-carboxylate + NADPH + 2 H+ | cytosol | 1.5.1.2 | aka:TKWG_11425 or bsr:I33_2070 or bsu:BSU23800 or bsu:BSU12910 or blh:BaLi_c15310 | -
1-pyrroline-5-carboxylate reductase | NAD + L-Proline ⇌ NADH + 2 H+ + 1-Pyrroline-5-carboxylate | cytosol | 1.5.1.2 | aka:TKWG_11425 or bsr:I33_2070 or bsu:BSU23800 or bsu:BSU12910 or blh:BaLi_c15310 | -
Proline Racemase | L-Proline → D-Proline | cytosol | 5.1.1.4 | hdi:HDIA_0807 | -
N-(omega)-Hydroxyarginine,NADPH:oxygen oxidoreductase(nitric-oxide-forming) | 2 N-(omega)-Hydroxyarginine + NADPH + 2 O2 ⇌ 2 H2O + NADP + H+ + 2 Citrulline + 2 NO | cytosol | 1.14.13.165, 1.14.13.39 | nos:Nos7107_3818 | -
Urea:carbon-dioxide ligase (ADP-forming) | ATP + Urea + H2CO3 ⇌ Allophanate + ADP + Phosphate + H+ | cytosol | 6.3.4.6 | ttu:TERTU_3485 or htq:FRZ44_06530 | -
Urea-1-carboxylate amidohydrolase | Allophanate + H2O + 3 H+ → 2 CO2 + 2 NH3 | cytosol | 3.5.1.54 | psb:Psyr_2720 or ndp:E2C04_14660 | -
rxn05124 | gamma-L-Glutamylputrescine + H2O + O2 → gamma-glutamyl-gamma-butyraldehyde + NH3 + H2O2 | cytosol | 1.4.3.-, 1.4.3.M3 | btt:HD73_0482 or bac:BamMC406_5161 | -
HPROa | trans-4-Hydroxy-L-proline + NAD ⇌ 3-Hydroxy-L-1-pyrroline-5-carboxylate + NADH + 2 H+ | cytosol | 1.5.1.2 | aka:TKWG_11425 or bsr:I33_2070 or bsu:BSU23800 or bsu:BSU12910 or blh:BaLi_c15310 | -
L-hydroxyproline dehydrogenase (NADP) | NADP + trans-4-Hydroxy-L-proline ⇌ NADPH + 2 H+ + 3-Hydroxy-L-1-pyrroline-5-carboxylate | cytosol | 1.5.1.2 | aka:TKWG_11425 or bsr:I33_2070 or bsu:BSU23800 or bsu:BSU12910 or blh:BaLi_c15310 | -
Atp:L-Arginine Nomega-Phosphotransferase | ATP + L-Arginine ⇌ Phosphoarginine + ADP + H+ | cytosol | 2.7.3.3 | alp:LPB137_00180 | -
4-Guanidinobutanamide amidohydrolase | 4-Guanidinobutanamide + H2O → 4-Guanidinobutanoate + NH3 | cytosol | 3.5.1.4 | lagg:B0E33_10030 or vei:Veis_0353 | -
Creatinine iminohydrolase | Creatinine + H2O + H+ ⇌ N-Methylhydantoin + NH3 | cytosol | 3.5.4.1, 3.5.4.21 | sfa:Sfla_2548 | -
D-Aspartate:2-oxoglutarate aminotransferase | D-Aspartate + 4-Hydroxy-2-oxoglutarate ⇌ Oxaloacetate + 4-Hydroxy-L-glutamate | cytosol | 2.6.1.21 | bsu:BSU09670 | -
L-erythro-4-Hydroxyglutamate:NAD+ oxidoreductase | 4-Hydroxy-L-glutamate + NADH + 2 H+ ⇌ L-4-Hydroxyglutamatesemialdehyde + H2O + NAD | cytosol | 1.5.1.12, 1.5.99.8 | bsu:BSU37780 or bsu:BSU03210 or glj:GKIL_0589 or riv:Riv7116_3943 | -
ARGININE-DEIMINASE-RXN | H2O + L-Arginine → NH3 + Citrulline | cytosol | 3.5.3.6 | kre:GWK63_14280 | -
L-Arginine,NADPH:oxygen oxidoreductase (nitric-oxide-forming) | 3 NADPH + 4 O2 + 2 L-Arginine + H+ → 2 NO + 4 H2O + 3 NADP + 2 Citrulline | cytosol | 1.14.13.39 | nos:Nos7107_3818 | -
L-Arginine,Nadph:Oxygen Oxidoreductase (N-(Omega)-Hydroxyarginine-Forming) | NADPH + O2 + L-Arginine + H+ → H2O + NADP + N-(omega)-Hydroxyarginine | cytosol | 1.14.13.39 | nos:Nos7107_3818 | -
ARGDC | L-Arginine + H+ ⇌ CO2 + Agmatine | cytosol | 4.1.1.19 | bsh:BSU6051_00270 or bsu:BSU14630 | -
Agmatinase | Agmatine + H2O → Urea + Putrescine | cytosol | 3.5.3.11 | bsu:BSU37490 | -
Acetyl-Coa:Putrescine N-Acetyltransferase | Acetyl-CoA + Putrescine → N-Acetylputrescine + CoA + H+ | cytosol | 2.3.1.57 | coc:Coch_1615 or fnu:FN1057 or blh:BaLi_c23370 or mesw:A9K65_015510 or bson:S101395_02358 or bsu:BSU26600 or chg:AXF12_05590 | -
N-Acetylputrescine:oxygen | N-Acetylputrescine + H2O + O2 → N4-Acetylaminobutanal + NH3 + H2O2 | cytosol | 1.4.3.4 | balm:BsLM_2020 | -
N4-Acetylaminobutanal:NAD+ oxidoreductase | H2O + NAD + N4-Acetylaminobutanal ⇌ 4-Acetamidobutanoate + NADH + 2 H+ | cytosol | 1.2.1.3 | bsu:BSU38830 or bsu:BSU37960 or bsu:BSU19310 or bsu:BSU39860 | -
putrescine:pyruvate aminotransferase | Pyruvate + Putrescine ⇌ L-Alanine + 4-Aminobutanal | cytosol | 2.6.1.-, 2.6.1.113, 2.6.1.29 | bfd:NCTC4823_03359 | -
4-Aminobutyraldehyde:NAD+ oxidoreductase | 4-Aminobutanal + H2O + NADP ⇌ GABA + NADPH + 2 H+ | cytosol | 1.2.1.3 | bsu:BSU38830 or bsu:BSU37960 or bsu:BSU19310 or bsu:BSU39860 | -
1-pyrroline dehydrogenase | H2O + NAD + 4-Aminobutanal ⇌ NADH + 2 H+ + GABA | cytosol | 1.2.1.-, 1.2.1.19, 1.2.1.3 | bsu:BSU38830 or bsu:BSU37960 or bsu:BSU19310 or bsu:BSU39860 | -